One subsystem of KBase model GCF_000734895.2, a genome-scale metabolic model of Calothrix sp. 336/3: 4 reactions and 4 genes.
The model file names no subsystems; reactions are grouped by the subsystem or pathway that their identifiers have in BiGG, VMH, KEGG or MetaCyc, so a group may be only a fragment of its pathway.

reaction | equation | compartment | EC | gene rule | PMID
AMP,sulfite:acceptor oxidoreductase (adenosine-5'-phosphosulfate-forming) | APS + FADH2 -> FAD + AMP + 2 H+ + Sulfite | cytosol | 1.8.99.2 | IJ00_RS09140 and IJ00_RS09150 | -
AMP,sulfite:thioredoxin-disulfide oxidoreductase(adenosine-5'-phosphosulfate-forming) | APS + trdrd -> AMP + H+ + Sulfite + trdox | cytosol | 1.8.4.10 | IJ00_RS11110 | -
adenosine 3',5'-bisphosphate,sulfite:oxidized-thioredoxin oxidoreductase (3'-phosphoadenosine-5'-phosphosulfate -forming) | 3-phosphoadenylylsulfate + trdrd -> Adenosine 3-5-bisphosphate + H+ + Sulfite + trdox | cytosol | 1.8.4.8 | IJ00_RS11110 | -
FMNH2-dependent monooxygenase (methanesulfonate) | O2 + FMNH2 + methanesulfonate -> H2O + FMN + Formaldehyde + H+ + Sulfite | cytosol | 1.14.14.34 | IJ00_RS09255 | -

Genes: IJ00_RS09140, IJ00_RS09150, IJ00_RS11110, IJ00_RS09255

Subsystem: Sulfur metabolism